Organism: Bos taurus
Category: Metabolic

Reactions and transport:
1. NADH + Dihydroxyacetone phosphate + Hydrogen Ion => NAD + Glycerol 3-phosphate; catalyst: Glycerol-3-phosphate dehydrogenase [NAD(+)], cytoplasmic (GPD1)
2. Decanoyl-CoA + Glycerol 3-phosphate => Coenzyme A + LPA(10:0/0:0); catalyst: Dihydroxyacetone phosphate acyltransferase (GNPAT)
3. Transport: LPA(10:0/0:0) [Mitochondrial Outer Membrane] => LPA(10:0/0:0) [Endoplasmic Reticulum Membrane]
4. LPA(10:0/0:0) + Octanoyl-CoA => Coenzyme A + PA(10:0/8:0); catalyst: 1-acyl-sn-glycerol-3-phosphate acyltransferase alpha (AGPAT1)
5. Water + PA(10:0/8:0) => DG(10:0/8:0/0:0) + Phosphate; catalyst: Lipin 1 (LPIN1)
6. DG(10:0/8:0/0:0) + Isotridecanoyl-CoA => Coenzyme A + TG(10:0/8:0/i-13:0); catalyst: Diacylglycerol O-acyltransferase 1 (DGAT1)

Linked pathways:
Glycolysis via Dihydroxyacetone phosphate

Proteins:
Glycerol-3-phosphate dehydrogenase [NAD(+)], cytoplasmic (GPD1, Q5EA88); Dihydroxyacetone phosphate acyltransferase (GNPAT, A4IF87); Lipin 1 (LPIN1, E1BPE8); Diacylglycerol O-acyltransferase 1 (DGAT1, Q8MK44); 1-acyl-sn-glycerol-3-phosphate acyltransferase alpha (AGPAT1, Q95JH2)

Metabolites:
Coenzyme A; DG(10:0/8:0/0:0); Decanoyl-CoA; Dihydroxyacetone phosphate; Glycerol 3-phosphate; Hydrogen Ion; Isotridecanoyl-CoA; LPA(10:0/0:0); NAD; NADH; Octanoyl-CoA; PA(10:0/8:0); Phosphate; TG(10:0/8:0/i-13:0); Water

Description:
A triglyceride (TG, triacylglycerol, TAG, or triacylglyceride) is an ester derived from glycerol and three fatty acids. Triglycerides are the main constituents of body fat in humans and other animals, as well as vegetable fat. They are also present in the blood to enable the bidirectional transference of adipose fat and blood glucose from the liver, and are a major component of human skin oils (Wikipedia). De novo biosynthesis of triglycerides is also known as the phosphatidic acid pathway, and it is mainly associated with the liver and adipose tissue. All membrane-localized enzymes are coloured dark green in the image. First, dihydroxyacetone phosphate (or glycerone phosphate) from glycolysis is used by the cytosolic enzyme glycerol-3-phosphate dehydrogenase [NAD(+)] to synthesize sn-glycerol 3-phosphate. Second, the mitochondrial outer membrane enzyme glycerol-3-phosphate acyltransferase esterifies an acyl-group to the sn-1 position of sn-glycerol 3-phosphate to form 1-acyl-sn-glycerol 3-phosphate (lysophosphatidic acid or LPA). The next three steps are localized to the endoplasmic reticulum membrane. The enzyme 1-acyl-sn-glycerol-3-phosphate acyltransferase converts LPA into phosphatidic acid (1,2-diacyl-sn-glycerol 3-phosphate) by esterifying an acyl-group to the sn-2 position of the glycerol backbone. Next, magnesium-dependent phosphatidate phosphatase catalyzes the conversion of phosphatidic acid into diacylglycerol. Last, the enzyme diacylglycerol O-acyltransferase synthesizes triacylglycerol from diacylglycerol and a fatty acyl-CoA.

Pathway: De Novo Triacylglycerol Biosynthesis TG(10:0/8:0/i-13:0) (SMP0108751, PW109793)